Glyoxylate and dicarboxylate metabolism in an organism or community that the file does not name
Subsystem of bin17.fa_assembly.RAST.mdl (vicru93/Community-scale-metabolic-modelling-in-AD), a genome-scale metabolic model of an organism or community that the file does not name. It holds 5 reactions and 9 genes.
The model file names no subsystems; reactions are grouped by the subsystem or pathway that their identifiers have in BiGG, VMH, KEGG or MetaCyc, so a group may be only a fragment of its pathway.

reaction | equation | compartment | EC | gene rule | PMID
hydrogen-peroxide:hydrogen-peroxide oxidoreductase | 2 H2O + O2 -> 2 H2O2 | cytosol | 1.11.1.6, 1.11.1.21 | bin17.fa_assembly.RAST.CDS.371 and bin17.fa_assembly.RAST.CDS.371_mRNA | -
4-hydroxy-2-oxoglutarate glyoxylate-lyase (pyruvate-forming) | 4-Hydroxy-2-oxoglutarate <-> Pyruvate + Glyoxalate | cytosol | 4.1.3.42, 4.1.3.16 | bin17.fa_assembly.RAST.CDS.125 | -
aldehyde dehydrogenase (glyoxylate, NAD) | H2O + NAD + Glyoxalate <-> NADH + 2 H+ + Oxalate | cytosol | - | bin17.fa_assembly.RAST.CDS.625_mRNA and bin17.fa_assembly.RAST.CDS.625 | -
10-Formyltetrahydrofolate amidohydrolase | H2O + 10-Formyltetrahydrofolate -> Formate + H+ + Tetrahydrofolate | cytosol | 3.5.1.10 | bin17.fa_assembly.RAST.CDS.1922_mRNA and bin17.fa_assembly.RAST.CDS.1922 | -
Formate:NAD+ oxidoreductase | NAD + Formate -> NADH + CO2 | cytosol | 1.2.1.2, 1.17.1.9 | bin17.fa_assembly.RAST.CDS.656_mRNA and bin17.fa_assembly.RAST.CDS.656 | -